One subsystem of Generated by homology with MetaCyc database (JunGeng/Microbiota-D3), a genome-scale metabolic model of Limosilactobacillus vaginalis DSM 5837 = ATCC 49540: 3 reactions and 3 genes.

reaction | equation | compartment | EC | gene rule | PMID
phosphoribosylaminemdashglycine ligase;phosphoribosylglycinamidine synthetase;phosphoribosylglycinamide ligase | 5-phospho-beta-D-ribosylamine + ATP + glycine -> N1-(5-phospho-beta-D-ribosyl)glycinamide + ADP + H+ + phosphate | system | 6.3.4.13 | purM or purD | -
phosphoribosylformylglycinamidine cyclo-ligase;phosphoribosylformylglycinamide cyclo-ligase;phosphoribosylaminoimidazole synthetase | 2-(formamido)-N1-(5-phospho-beta-D-ribosyl)acetamidine + ATP -> 5-amino-1-(5-phospho-beta-D-ribosyl)imidazole + ADP + H+ + phosphate | system | 6.3.3.1 | purM | -
amidophosphoribosyltransferase;phosphoribosylpyrophosphate amidotransferase | 5-phospho-beta-D-ribosylamine + L-glutamate + diphosphate <-> L-glutamine + 5-phospho-alpha-D-ribose 1-diphosphate + H2O | system | 2.4.2.14 | WP_003716187.1 | -

Subsystem: 5-aminoimidazole ribonucleotide biosynthesis I